A KEGG organism pathway
Organism: Salmonella enterica subsp. enterica serovar Paratyphi C (Prokaryotes > Bacteria > Enterobacteria > Salmonella)
Projected from a reference pathway through KEGG orthologs, so not all of it need apply to this organism.

## Reactions
1D-myo-Inositol 3-phosphate => myo-Inositol. 1D-myo-Inositol 3-phosphate + H2O <=> myo-Inositol + Orthophosphate (R01187, EC 3.1.3.25). Catalysed by myo-inositol-1(or 4)-monophosphatase: suhB (SPC_1105).
Inositol 1-phosphate => myo-Inositol. Inositol 1-phosphate + H2O <=> myo-Inositol + Orthophosphate (R01185, EC 3.1.3.25). Catalysed by myo-inositol-1(or 4)-monophosphatase: suhB.
Glycerone phosphate => D-Glyceraldehyde 3-phosphate. D-Glyceraldehyde 3-phosphate <=> Glycerone phosphate (R01015, EC 5.3.1.1). Catalysed by triosephosphate isomerase (TIM): tpiA (SPC_4187).
myo-Inositol 4-phosphate => myo-Inositol. myo-Inositol 4-phosphate + H2O <=> myo-Inositol + Orthophosphate (R01186, EC 3.1.3.25). Catalysed by myo-inositol-1(or 4)-monophosphatase: suhB.

This pathway is Inositol phosphate metabolism - Salmonella enterica subsp. enterica serovar Paratyphi C.
KEGG pathway sei00562
Class: Metabolism > Carbohydrate metabolism
